EMBL GEMs Megasphaera elsdenii 14 14: Murein Biosynthesis
Organism: Megasphaera elsdenii 14 14
10 reactions and 5 genes.
The model file names no subsystems; reactions are grouped by the subsystem or pathway that their identifiers have in BiGG, VMH, KEGG or MetaCyc, so a group may be only a fragment of its pathway.

- H2O + Two linked disacharide pentapeptide and tripeptide murein units (uncrosslinked, middle of chain) → D-Alanine + Two linked disacharide tetrapeptide and tripeptide murein units (uncrosslinked, middle of chain) in the periplasm. Murein D,D-carboxypeptidase (murein5p3p) (periplasm) (EC 3.4.16.4), encoded by WP_054336057.1.
- 2 Undecaprenyl-diphospho-N-acetylmuramoyl-(N-acetylglucosamine)-L-ala-D-glu-meso-2,6-diaminopimeloyl-D-ala-D-ala [cytosol] → 2 H+ [cytosol] + 2 Undecaprenyl diphosphate [cytosol] + Two linked disacharide pentapeptide murein units (uncrosslinked, middle of chain) [periplasm]. Murein polymerizing transglycosylase, encoded by WP_022498085.1 or WP_054335836.1 or WP_054336264.1.
- Two linked disacharide pentapeptide murein units (uncrosslinked, middle of chain) → D-Alanine + Two disacharide linked murein units, pentapeptide crosslinked tetrapeptide (A2pm->D-ala) (middle of chain) in the periplasm. Murein crosslinking transpeptidase 1A:(A2pm->D-ala) (periplasm), encoded by WP_022498085.1 or WP_054336787.1.
- H2O + Two disacharide linked murein units, pentapeptide crosslinked tetrapeptide (A2pm->D-ala) (middle of chain) → D-Alanine + Two disacharide linked murein units, tetrapeptide corsslinked tetrapeptide (A2pm->D-ala) (middle of chain) in the periplasm. Murein D,D-carboxypeptidase (murein5px4p) (periplasm) (EC 3.4.16.4), encoded by WP_054336057.1.
- Two linked disacharide pentapeptide murein units (uncrosslinked, middle of chain) → D-Alanyl-D-alanine + Two disacharide linked murein units, pentapeptide corsslinked tripeptide (A2pm->A2pm) (middle of chain) in the periplasm. Murein crosslinking transpeptidase 1B:(A2pm->A2pm) (periplasm), encoded by WP_022498085.1 or WP_054336787.1.
- H2O + Two linked disacharide pentapeptide murein units (uncrosslinked, middle of chain) → D-Alanine + Two linked disacharide pentapeptide and tetrapeptide murein units (uncrosslinked, middle of chain) in the periplasm. Murein D,D-carboxypeptidase (murein5p5p) (periplasm) (EC 3.4.16.4), encoded by WP_054336057.1.
- H2O + Two linked disacharide pentapeptide and tetrapeptide murein units (uncrosslinked, middle of chain) → D-Alanine + Two linked disacharide tetrapeptide murein units (uncrosslinked, middle of chain) in the periplasm. Murein D,D-carboxypeptidase (murein5p4p) (periplasm) (EC 3.4.16.4), encoded by WP_054336057.1.
- Undecaprenyl-diphospho-N-acetylmuramoyl-(N-acetylglucosamine)-L-ala-D-glu-meso-2,6-diaminopimeloyl-D-ala-D-ala [cytosol] + Two linked disacharide pentapeptide murein units (uncrosslinked, middle of chain) [periplasm] → H+ [cytosol] + Undecaprenyl diphosphate [cytosol] + Three linked disacharide pentapeptide murein units (uncrosslinked, middle of chain) [periplasm]. Murein polymerizing transglycosylase 2 (three linked units), encoded by WP_022498085.1.
- Three linked disacharide pentapeptide murein units (uncrosslinked, middle of chain) → 2 D-Alanine + Three disacharide linked murein units (pentapeptide crosslinked tetrapeptide (A2pm->D-ala) tetrapeptide corsslinked tetrapeptide (A2pm->D-ala)) (middle of chain) in the periplasm. Murein crosslinking transpeptidase 1A:(A2pm->D-ala) (periplasm), encoded by WP_022498085.1 or WP_054336787.1.
- H2O + Three disacharide linked murein units (pentapeptide crosslinked tetrapeptide (A2pm->D-ala) tetrapeptide corsslinked tetrapeptide (A2pm->D-ala)) (middle of chain) → D-Alanine + Three disacharide linked murein units (tetrapeptide crosslinked tetrapeptide (A2pm->D-ala) & tetrapeptide corsslinked tetrapeptide (A2pm->D-ala)) (middle of chain) in the periplasm. Murein D,D-carboxypeptidase (murein5px4px4p) (periplasm) (EC 3.4.16.4), encoded by WP_054336057.1.

Genes: WP_022498085.1, WP_054336787.1, WP_054336057.1, WP_054335836.1, WP_054336264.1